Carbon metabolism - Corynebacterium breve
KEGG pathway cbre01200
Organism: Corynebacterium breve (Prokaryotes > Bacteria > Actinomycetota > Corynebacterium)
Genes are placed on KEGG's reference pathway by orthology. The organism may not use every step.
Class: Pathway map

Carbon metabolism is the most basic aspect of life. This map presents an overall view of central carbon metabolism, where the number of carbons is shown for each compound denoted by a circle, excluding a cofactor (CoA, CoM, THF, or THMPT) that is replaced by an asterisk. The map contains carbon utilization pathways of glycolysis (map00010), pentose phosphate pathway (map00030), and citrate cycle (map00020), and six known carbon fixation pathways (map00710 and map00720) as well as some pathways of methane metabolism (map00680). The six carbon fixation pathways are: (1) reductive pentose phosphate cycle (Calvin cycle) in plants and cyanobacteria that perform oxygenic photosynthesis, (2) reductive citrate cycle in photosynthetic green sulfur bacteria and some chemolithoautotrophs, (3) 3-hydroxypropionate bi-cycle in photosynthetic green nonsulfur bacteria, two variants of 4-hydroxybutyrate pathways in Crenarchaeota called (4) hydroxypropionate-hydroxybutyrate cycle and (5) dicarboxylate-hydroxybutyrate cycle, and (6) reductive acetyl-CoA pathway in methanogenic bacteria.

## Pentose phosphate pathway (Pentose phosphate cycle) (module M00004, complete in this genome)
1) beta-D-Glucose 6-phosphate => D-Glucono-1,5-lactone 6-phosphate. beta-D-Glucose 6-phosphate + NADP+ <=> D-Glucono-1,5-lactone 6-phosphate + NADPH + H+ (R02736, EC 1.1.1.363, 1.1.1.49). Catalysed by glucose-6-phosphate 1-dehydrogenase: zwf (QP027_05790). Alternatively: beta-D-Glucose 6-phosphate + NAD+ <=> D-Glucono-1,5-lactone 6-phosphate + NADH + H+ (R10907, EC 1.1.1.363). Catalysed by glucose-6-phosphate 1-dehydrogenase: zwf.
2) D-Glucono-1,5-lactone 6-phosphate => 6-Phospho-D-gluconate. D-Glucono-1,5-lactone 6-phosphate + H2O <=> 6-Phospho-D-gluconate (R02035, EC 3.1.1.31). Catalysed by 6-phosphogluconolactonase: pgl (QP027_05800).
3) 6-Phospho-D-gluconate => D-Ribulose 5-phosphate. 6-Phospho-D-gluconate + NADP+ <=> D-Ribulose 5-phosphate + CO2 + NADPH + H+ (R01528, EC 1.1.1.44). Catalysed by 6-phosphogluconate dehydrogenase: gndA (QP027_05380). Alternatively: 6-Phospho-D-gluconate + NAD+ <=> D-Ribulose 5-phosphate + CO2 + NADH + H+ (R10221, EC 1.1.1.343). Catalysed by 6-phosphogluconate dehydrogenase: gndA.
4) D-Ribulose 5-phosphate <=> D-Xylulose 5-phosphate (R01529, EC 5.1.3.1). Catalysed by ribulose-phosphate 3-epimerase: rpe (QP027_05870).
5) From the product of step 3: D-Ribulose 5-phosphate <=> D-Ribose 5-phosphate. D-Ribose 5-phosphate <=> D-Ribulose 5-phosphate (R01056, EC 5.3.1.6). Catalysed by ribose 5-phosphate isomerase B: QP027_08725.
6) D-Ribose 5-phosphate + D-Xylulose 5-phosphate <=> Sedoheptulose 7-phosphate + D-Glyceraldehyde 3-phosphate. Sedoheptulose 7-phosphate + D-Glyceraldehyde 3-phosphate <=> D-Ribose 5-phosphate + D-Xylulose 5-phosphate (R01641, EC 2.2.1.1). Catalysed by transketolase: tkt (QP027_05780).
7) Sedoheptulose 7-phosphate + D-Glyceraldehyde 3-phosphate <=> D-Erythrose 4-phosphate + D-Fructose 6-phosphate (R08575, EC 2.2.1.2). Catalysed by transaldolase: tal (QP027_05785).
8) D-Erythrose 4-phosphate + D-Xylulose 5-phosphate <=> D-Fructose 6-phosphate + D-Glyceraldehyde 3-phosphate. D-Fructose 6-phosphate + D-Glyceraldehyde 3-phosphate <=> D-Erythrose 4-phosphate + D-Xylulose 5-phosphate (R01067, EC 2.2.1.1). Catalysed by transketolase: tkt.
9) D-Fructose 6-phosphate <=> alpha-D-Glucose 6-phosphate. alpha-D-Glucose 6-phosphate <=> D-Fructose 6-phosphate (R13199, EC 5.3.1.9). Catalysed by glucose-6-phosphate isomerase: pgi (QP027_02990).
10) alpha-D-Glucose 6-phosphate <=> beta-D-Glucose 6-phosphate (R02739, EC 5.3.1.9). Catalysed by glucose-6-phosphate isomerase: pgi.

## Glycolysis (Embden-Meyerhof pathway), glucose => pyruvate (module M00001, complete in this genome)
1) alpha-D-Glucose => alpha-D-Glucose 6-phosphate. ATP + alpha-D-Glucose <=> ADP + alpha-D-Glucose 6-phosphate (R01786, EC 2.7.1.2). Catalysed by glucokinase: QP027_07595. Alternatively: Polyphosphate + alpha-D-Glucose <=> Polyphosphate + alpha-D-Glucose 6-phosphate (R02189, EC 2.7.1.63). Catalysed by polyphosphate glucokinase: QP027_06330.
2) alpha-D-Glucose 6-phosphate <=> D-Fructose 6-phosphate. Reaction R13199 (pgi), as in step 9 of module M00004.
3) D-Fructose 6-phosphate => D-Fructose 1,6-bisphosphate. ATP + D-Fructose 6-phosphate <=> ADP + D-Fructose 1,6-bisphosphate (R00756, EC 2.7.1.11). Catalysed by ATP-dependent phosphofructokinase / diphosphate-dependent phosphofructokinase: QP027_04555.
4) D-Fructose 1,6-bisphosphate <=> Glycerone phosphate + D-Glyceraldehyde 3-phosphate (R01068, EC 4.1.2.13). Catalysed by fructose-bisphosphate aldolase, class II: fbaA (QP027_09990).
5) Glycerone phosphate <=> D-Glyceraldehyde 3-phosphate. D-Glyceraldehyde 3-phosphate <=> Glycerone phosphate (R01015, EC 5.3.1.1). Catalysed by triosephosphate isomerase (TIM): tpiA (QP027_05810).
6) D-Glyceraldehyde 3-phosphate <=> 3-Phospho-D-glyceroyl phosphate. D-Glyceraldehyde 3-phosphate + Orthophosphate + NAD+ <=> 3-Phospho-D-glyceroyl phosphate + NADH + H+ (R01061, EC 1.2.1.12). Catalysed by glyceraldehyde 3-phosphate dehydrogenase (phosphorylating): QP027_03400.
7) 3-Phospho-D-glyceroyl phosphate <=> 3-Phospho-D-glycerate. ATP + 3-Phospho-D-glycerate <=> ADP + 3-Phospho-D-glyceroyl phosphate (R01512, EC 2.7.2.3). Catalysed by phosphoglycerate kinase: QP027_05815.
8) 3-Phospho-D-glycerate <=> 2-Phospho-D-glycerate. 2-Phospho-D-glycerate <=> 3-Phospho-D-glycerate (R01518, EC 5.4.2.11). Catalysed by 2,3-bisphosphoglycerate-dependent phosphoglycerate mutase: QP027_00975.
9) 2-Phospho-D-glycerate <=> Phosphoenolpyruvate. 2-Phospho-D-glycerate <=> Phosphoenolpyruvate + H2O (R00658, EC 4.2.1.11). Catalysed by enolase 1/2/3: eno (QP027_07985).
10) Phosphoenolpyruvate => Pyruvate. ATP + Pyruvate <=> ADP + Phosphoenolpyruvate (R00200, EC 2.7.1.40). Catalysed by pyruvate kinase: pyk (QP027_07215), QP027_10610.

## Citrate cycle (TCA cycle, Krebs cycle) (module M00009, complete in this genome)
1) Acetyl-CoA + Oxaloacetate <=> Citrate. Citrate + CoA <=> Acetyl-CoA + H2O + Oxaloacetate (R00351, EC 2.3.3.1, 2.3.3.5). Catalysed by citrate synthase: QP027_02890; 2-methylcitrate synthase: QP027_02110.
2) Citrate => Isocitrate. Citrate <=> cis-Aconitate + H2O (R01325, EC 4.2.1.3). Catalysed by aconitate hydratase: acnA (QP027_05670). Then: Isocitrate <=> cis-Aconitate + H2O (R01900, EC 4.2.1.3). Catalysed by aconitate hydratase: acnA. Alternatively: Citrate <=> Isocitrate (R01324, EC 4.2.1.3). Catalysed by aconitate hydratase: acnA.
3) Isocitrate => 2-Oxoglutarate. Isocitrate + NADP+ <=> Oxalosuccinate + NADPH + H+ (R01899, EC 1.1.1.42). Catalysed by isocitrate dehydrogenase: QP027_02000. Then: Oxalosuccinate <=> 2-Oxoglutarate + CO2 (R00268, EC 1.1.1.42). Catalysed by isocitrate dehydrogenase: QP027_02000. Alternatively: Isocitrate + NADP+ <=> 2-Oxoglutarate + CO2 + NADPH + H+ (R00267, EC 1.1.1.42). Catalysed by isocitrate dehydrogenase: QP027_02000.
4) 2-Oxoglutarate + Enzyme N6-(lipoyl)lysine => [Dihydrolipoyllysine-residue succinyltransferase] S-succinyldihydrolipoyllysine. 2-Oxoglutarate + Thiamin diphosphate <=> 3-Carboxy-1-hydroxypropyl-ThPP + CO2 (R00621, EC 1.2.4.2). Catalysed by multifunctional 2-oxoglutarate metabolism enzyme: QP027_04085. Then: 3-Carboxy-1-hydroxypropyl-ThPP + Enzyme N6-(lipoyl)lysine <=> [Dihydrolipoyllysine-residue succinyltransferase] S-succinyldihydrolipoyllysine + Thiamin diphosphate (R03316, EC 1.2.4.2). Catalysed by multifunctional 2-oxoglutarate metabolism enzyme: QP027_04085. Alternatively: 2-Oxoglutarate + Enzyme N6-(lipoyl)lysine <=> [Dihydrolipoyllysine-residue succinyltransferase] S-succinyldihydrolipoyllysine + CO2 (R01700, EC 1.2.4.2). Catalysed by multifunctional 2-oxoglutarate metabolism enzyme: QP027_04085.
5) [Dihydrolipoyllysine-residue succinyltransferase] S-succinyldihydrolipoyllysine => Succinyl-CoA + Enzyme N6-(dihydrolipoyl)lysine. Succinyl-CoA + Enzyme N6-(dihydrolipoyl)lysine <=> CoA + [Dihydrolipoyllysine-residue succinyltransferase] S-succinyldihydrolipoyllysine (R02570, EC 2.3.1.61). Catalysed by multifunctional 2-oxoglutarate metabolism enzyme: QP027_04085.
6) Enzyme N6-(dihydrolipoyl)lysine => Enzyme N6-(lipoyl)lysine. Enzyme N6-(dihydrolipoyl)lysine + NAD+ <=> Enzyme N6-(lipoyl)lysine + NADH + H+ (R07618, EC 1.8.1.4). Catalysed by dihydrolipoyl dehydrogenase: lpdA (QP027_00845).
7) Succinyl-CoA <=> Succinate. Succinyl-CoA + Acetate <=> Acetyl-CoA + Succinate (R10343, EC 2.8.3.18). Catalysed by succinyl-CoA:acetate CoA-transferase: QP027_09325.
8) Succinate <=> Fumarate. Quinone + Succinate <=> Hydroquinone + Fumarate (R02164, EC 1.3.5.1). Catalysed by succinate dehydrogenase flavoprotein subunit: QP027_00860; succinate dehydrogenase iron-sulfur subunit: QP027_00865; succinate dehydrogenase cytochrome b subunit: QP027_00855.
9) Fumarate <=> (S)-Malate. (S)-Malate <=> Fumarate + H2O (R01082, EC 4.2.1.2). Catalysed by fumarate hydratase, class II: QP027_03710.
10) (S)-Malate => Oxaloacetate. (S)-Malate + NAD+ <=> Oxaloacetate + NADH + H+ (R00342, EC 1.1.1.37). Catalysed by malate dehydrogenase: QP027_08595. Alternatively: (S)-Malate + Quinone <=> Oxaloacetate + Hydroquinone (R00361, EC 1.1.5.4). Catalysed by malate dehydrogenase (quinone): mqo (QP027_06895).

## Methylcitrate cycle (module M00982, complete in this genome)
1) Oxaloacetate + Propanoyl-CoA <=> 2-Methylcitrate. 2-Methylcitrate + CoA <=> Propanoyl-CoA + Oxaloacetate + H2O (R00931, EC 2.3.3.5). Catalysed by 2-methylcitrate synthase: QP027_02110.
2) 2-Methylcitrate => 2-Methyl-trans-aconitate. Reaction R11263. No gene is listed for this step.
3) 2-Methyl-trans-aconitate => (Z)-But-2-ene-1,2,3-tricarboxylate. Reaction R11264. No gene is listed for this step.
- Alternative to steps 2-3: 2-Methylcitrate => (Z)-But-2-ene-1,2,3-tricarboxylate. 2-Methylcitrate <=> (Z)-But-2-ene-1,2,3-tricarboxylate + H2O (R04424, EC 4.2.1.79). Catalysed by 2-methylcitrate dehydratase: QP027_02100.
4) (Z)-But-2-ene-1,2,3-tricarboxylate <=> (2S,3R)-3-Hydroxybutane-1,2,3-tricarboxylate. (2S,3R)-3-Hydroxybutane-1,2,3-tricarboxylate <=> (Z)-But-2-ene-1,2,3-tricarboxylate + H2O (R04425, EC 4.2.1.99). Catalysed by aconitate hydratase A / 2-methylisocitrate dehydratase: acnA.
5) (2S,3R)-3-Hydroxybutane-1,2,3-tricarboxylate <=> Succinate. (2S,3R)-3-Hydroxybutane-1,2,3-tricarboxylate <=> Pyruvate + Succinate (R00409, EC 4.1.3.30). Catalysed by isocitrate/methylisocitrate lyase: aceA (QP027_11005); methylisocitrate lyase: prpB (QP027_02105).
6) Succinate <=> Fumarate. Reaction R02164 (QP027_00860, QP027_00865, QP027_00855), as in step 8 of module M00009.
7) Fumarate <=> (S)-Malate. Reaction R01082 (QP027_03710), as in step 9 of module M00009.
8) (S)-Malate => Oxaloacetate. Reaction R00342 (QP027_08595), as in step 10 of module M00009. Alternatively: Reaction R00361 (mqo), as in step 10 of module M00009.

## Glyoxylate cycle (module M00012, complete in this genome)
1) Acetyl-CoA + Oxaloacetate <=> Citrate. Reaction R00351 (QP027_02890, QP027_02110), as in step 1 of module M00009.
2) Citrate => cis-Aconitate. Reaction R01325 (acnA), as in step 2 of module M00009.
3) cis-Aconitate => Isocitrate. Reaction R01900 (acnA), as in step 2 of module M00009.
4) Isocitrate => Glyoxylate. Isocitrate <=> Succinate + Glyoxylate (R00479, EC 4.1.3.1). Catalysed by isocitrate/methylisocitrate lyase: aceA.
5) Acetyl-CoA + Glyoxylate <=> (S)-Malate. (S)-Malate + CoA <=> Acetyl-CoA + H2O + Glyoxylate (R00472, EC 2.3.3.9). Catalysed by malate synthase: glcB (QP027_11000).
6) (S)-Malate <=> Oxaloacetate. Reaction R00342 (QP027_08595), as in step 10 of module M00009.

## Glycine cleavage system (module M00621, complete in this genome)
1) Glycine + Lipoylprotein <=> [Protein]-S8-aminomethyldihydrolipoyllysine + CO2 (R03425, EC 1.4.4.2). Catalysed by glycine cleavage system P protein (glycine dehydrogenase): gcvP (QP027_07690).
2) [Protein]-S8-aminomethyldihydrolipoyllysine + Tetrahydrofolate <=> Dihydrolipoylprotein + 5,10-Methylenetetrahydrofolate + Ammonia (R04125, EC 2.1.2.10). Catalysed by glycine cleavage system T protein (aminomethyltransferase): gcvT (QP027_07695).
3) Dihydrolipoylprotein => Lipoylprotein. Dihydrolipoylprotein + NAD+ <=> Lipoylprotein + NADH + H+ (R03815, EC 1.8.1.4). Catalysed by dihydrolipoyl dehydrogenase: lpdA.
4) From the substrate of step 2: Glycine + Tetrahydrofolate => Ammonia + 5,10-Methylenetetrahydrofolate. Glycine + Tetrahydrofolate + NAD+ <=> 5,10-Methylenetetrahydrofolate + Ammonia + CO2 + NADH + H+ (R01221, EC 1.4.1.27). Catalysed by glycine cleavage system P protein (glycine dehydrogenase): gcvP; dihydrolipoyl dehydrogenase: lpdA; glycine cleavage system T protein (aminomethyltransferase): gcvT; glycine cleavage system H protein: gcvH (QP027_07700).

## Serine biosynthesis, glycerate-3P => serine (module M00020, complete in this genome)
1) 3-Phospho-D-glycerate => 3-Phosphonooxypyruvate. 3-Phospho-D-glycerate + NAD+ <=> 3-Phosphonooxypyruvate + NADH + H+ (R01513, EC 1.1.1.95). Catalysed by D-3-phosphoglycerate dehydrogenase / 2-oxoglutarate reductase: serA (QP027_04655).
2) 3-Phosphonooxypyruvate => O-Phospho-L-serine. O-Phospho-L-serine + 2-Oxoglutarate <=> 3-Phosphonooxypyruvate + L-Glutamate (R04173, EC 2.6.1.52). Catalysed by phosphoserine aminotransferase: serC (QP027_02885).
3) O-Phospho-L-serine => L-Serine. O-Phospho-L-serine + H2O <=> L-Serine + Orthophosphate (R00582, EC 3.1.3.3). Catalysed by phosphoserine phosphatase: serB (QP027_09095).

## Cysteine biosynthesis, serine => cysteine (module M00021, complete in this genome)
1) L-Serine => O-Acetyl-L-serine. L-Serine + Acetyl-CoA <=> O-Acetyl-L-serine + CoA (R00586, EC 2.3.1.30). Catalysed by serine O-acetyltransferase: cysE (QP027_09240).
2) O-Acetyl-L-serine + Hydrogen sulfide => L-Cysteine. O-Acetyl-L-serine + Hydrogen sulfide <=> L-Cysteine + Acetate (R00897, EC 2.5.1.47). Catalysed by cysteine synthase: cysK (QP027_09235).

## Phosphate acetyltransferase-acetate kinase pathway, acetyl-CoA => acetate (module M00579, complete in this genome)
1) Acetyl-CoA <=> Acetyl phosphate. Acetyl-CoA + Orthophosphate <=> CoA + Acetyl phosphate (R00230, EC 2.3.1.8). Catalysed by phosphate acetyltransferase: pta (QP027_09940).
2) Acetyl phosphate <=> Acetate. ATP + Acetate <=> ADP + Acetyl phosphate (R00315, EC 2.7.2.1). Catalysed by acetate kinase: QP027_09935.

## Reductive pentose phosphate cycle (Calvin cycle) (module M00165, partly present)
1) CO2 + D-Ribulose 1,5-bisphosphate => 3-Phospho-D-glycerate. Reaction R00024. No gene is listed for this step.
2) 3-Phospho-D-glycerate <=> 3-Phospho-D-glyceroyl phosphate. Reaction R01512 (QP027_05815), as in step 7 of module M00001.
3) 3-Phospho-D-glyceroyl phosphate <=> D-Glyceraldehyde 3-phosphate. Reaction R01061 (QP027_03400), as in step 6 of module M00001.
4) D-Glyceraldehyde 3-phosphate <=> Glycerone phosphate. Reaction R01015 (tpiA), as in step 5 of module M00001.
5) D-Glyceraldehyde 3-phosphate + Glycerone phosphate <=> D-Fructose 1,6-bisphosphate. Reaction R01068 (fbaA), as in step 4 of module M00001.
6) D-Fructose 1,6-bisphosphate => D-Fructose 6-phosphate. D-Fructose 1,6-bisphosphate + H2O <=> D-Fructose 6-phosphate + Orthophosphate (R00762, EC 3.1.3.11). Catalysed by fructose-1,6-bisphosphatase II: glpX (QP027_03715).
7) D-Fructose 6-phosphate + D-Glyceraldehyde 3-phosphate <=> D-Erythrose 4-phosphate + D-Xylulose 5-phosphate. Reaction R01067 (tkt), as in step 8 of module M00004.
8) D-Erythrose 4-phosphate + Glycerone phosphate => Sedoheptulose 1,7-bisphosphate. Sedoheptulose 1,7-bisphosphate <=> Glycerone phosphate + D-Erythrose 4-phosphate (R01829, EC 4.1.2.13). Catalysed by fructose-bisphosphate aldolase, class II: fbaA.
9) From the product of step 7: D-Erythrose 4-phosphate + D-Fructose 6-phosphate <=> Sedoheptulose 7-phosphate + D-Glyceraldehyde 3-phosphate. Reaction R08575 (tal), as in step 7 of module M00004.
10) From the product of step 8: Sedoheptulose 1,7-bisphosphate => Sedoheptulose 7-phosphate. Reaction R01845. No gene is listed for this step.
11) Sedoheptulose 7-phosphate + D-Glyceraldehyde 3-phosphate <=> D-Ribose 5-phosphate + D-Xylulose 5-phosphate. Reaction R01641 (tkt), as in step 6 of module M00004.
12) D-Ribose 5-phosphate <=> D-Ribulose 5-phosphate. Reaction R01056 (QP027_08725), as in step 5 of module M00004.
13) From the product of step 11: D-Xylulose 5-phosphate <=> D-Ribulose 5-phosphate. Reaction R01529 (rpe), as in step 4 of module M00004.
14) D-Ribulose 5-phosphate => D-Ribulose 1,5-bisphosphate. Reaction R01523. No gene is listed for this step.

## Further reactions
- Acetyl-CoA => Malonyl-CoA. ATP + Acetyl-CoA + HCO3- <=> ADP + Orthophosphate + Malonyl-CoA (R00742, EC 6.4.1.2). Catalysed by acetyl-CoA/propionyl-CoA/long-chain acyl-CoA carboxylase, biotin carboxylase, biotin carboxyl carrier protein: QP027_02125, QP027_03055.
- Propanoyl-CoA => (S)-Methylmalonyl-CoA. ATP + Propanoyl-CoA + HCO3- <=> ADP + Orthophosphate + (S)-Methylmalonyl-CoA (R01859, EC 6.4.1.3). Catalysed by acetyl-CoA/propionyl-CoA/long-chain acyl-CoA carboxylase, biotin carboxylase, biotin carboxyl carrier protein: QP027_02125, QP027_03055; propionyl-CoA/long-chain acyl-CoA carboxylase carboxyl transferase subunit: QP027_02165, QP027_02240; acyl-CoA carboxylase epsilon subunit: QP027_02160.
- (S)-3-Hydroxybutanoyl-CoA <=> Acetoacetyl-CoA. (S)-3-Hydroxybutanoyl-CoA + NAD+ <=> Acetoacetyl-CoA + NADH + H+ (R01975, EC 1.1.1.35). Catalysed by 3-hydroxyacyl-CoA dehydrogenase: QP027_11145.
- Acetoacetyl-CoA <=> Acetyl-CoA. 2 Acetyl-CoA <=> CoA + Acetoacetyl-CoA (R00238, EC 2.3.1.9). Catalysed by acetyl-CoA C-acetyltransferase: QP027_03090, QP027_08625, QP027_11140, QP027_11305.
- Acetyl-CoA <=> Pyruvate. 2 Reduced ferredoxin + Acetyl-CoA + CO2 + 2 H+ <=> 2 Oxidized ferredoxin + Pyruvate + CoA (R01196, EC 1.2.7.1). Catalysed by pyruvate ferredoxin oxidoreductase alpha subunit: QP027_04945; pyruvate ferredoxin oxidoreductase beta subunit: QP027_04940; pyruvate ferredoxin oxidoreductase gamma subunit: QP027_04950.
- Pyruvate => Oxaloacetate. ATP + Pyruvate + HCO3- <=> ADP + Orthophosphate + Oxaloacetate (R00344, EC 6.4.1.1). Catalysed by pyruvate carboxylase: QP027_02115.
- Hydrogen peroxide => Oxygen. 2 Hydrogen peroxide <=> Oxygen + 2 H2O (R00009, EC 1.11.1.6). Catalysed by catalase: QP027_00520.
- Glycine => L-Serine. 5,10-Methylenetetrahydrofolate + Glycine + H2O <=> Tetrahydrofolate + L-Serine (R00945, EC 2.1.2.1). Catalysed by glycine hydroxymethyltransferase: glyA (QP027_03660).
- Formate + Tetrahydrofolate => 10-Formyltetrahydrofolate. Tetrahydrofolate + Formate + ATP <=> ADP + Orthophosphate + 10-Formyltetrahydrofolate (R00943, EC 6.3.4.3). Catalysed by formate--tetrahydrofolate ligase: QP027_05545.
- 10-Formyltetrahydrofolate => 5,10-Methenyltetrahydrofolate. 5,10-Methenyltetrahydrofolate + H2O <=> 10-Formyltetrahydrofolate + H+ (R01655, EC 3.5.4.9). Catalysed by methylenetetrahydrofolate dehydrogenase (NADP+) / methenyltetrahydrofolate cyclohydrolase: QP027_01965.
- 5,10-Methenyltetrahydrofolate => 5,10-Methylenetetrahydrofolate. 5,10-Methylenetetrahydrofolate + NADP+ <=> 5,10-Methenyltetrahydrofolate + NADPH (R01220, EC 1.5.1.5). Catalysed by methylenetetrahydrofolate dehydrogenase (NADP+) / methenyltetrahydrofolate cyclohydrolase: QP027_01965.
- 5,10-Methylenetetrahydrofolate => 5-Methyltetrahydrofolate. 5-Methyltetrahydrofolate + NAD+ <=> 5,10-Methylenetetrahydrofolate + NADH + H+ (R07168, EC 1.5.1.54). Catalysed by methylenetetrahydrofolate reductase (NADH): QP027_11695.
- Propanoyl-CoA => Propenoyl-CoA. Propanoyl-CoA + Oxygen <=> Propenoyl-CoA + Hydrogen peroxide (R12356, EC 1.3.3.6). Catalysed by acyl-CoA oxidase: QP027_11295.
- D-Ribose 5-phosphate <=> 5-Phospho-alpha-D-ribose 1-diphosphate. ATP + D-Ribose 5-phosphate <=> AMP + 5-Phospho-alpha-D-ribose 1-diphosphate (R01049, EC 2.7.6.1). Catalysed by ribose-phosphate pyrophosphokinase: QP027_03570.
- Pyruvate => Acetyl-CoA. Pyruvate + CoA + NAD+ <=> Acetyl-CoA + CO2 + NADH + H+ (R00209, EC 1.2.1.104). Catalysed by pyruvate dehydrogenase E1 component: aceE (QP027_07875); dihydrolipoyl dehydrogenase: lpdA; pyruvate dehydrogenase E2 component (dihydrolipoyllysine-residue acetyltransferase): sucB (QP027_07685).
- Butanoyl-CoA => Crotonoyl-CoA. Butanoyl-CoA + FAD <=> FADH2 + Crotonoyl-CoA (R01175, EC 1.3.3.6). Catalysed by acyl-CoA oxidase: QP027_11295.
- (S)-3-Hydroxybutanoyl-CoA <=> Acetoacetyl-CoA. (S)-3-Hydroxybutanoyl-CoA + NADP+ <=> Acetoacetyl-CoA + NADPH + H+ (R01976, EC 1.1.1.157). Catalysed by 3-hydroxybutyryl-CoA dehydrogenase: QP027_10985.
- 2-Oxoglutarate => Succinyl-CoA. 2-Oxoglutarate + CoA + NAD+ <=> Succinyl-CoA + CO2 + NADH + H+ (R08549, EC 1.2.1.105). Catalysed by dihydrolipoyl dehydrogenase: lpdA; multifunctional 2-oxoglutarate metabolism enzyme: QP027_04085.
- alpha-D-Glucose 6-phosphate <=> beta-D-Fructose 6-phosphate (R02740, EC 5.3.1.9). Catalysed by glucose-6-phosphate isomerase: pgi.
- L-Serine => Ammonia + Pyruvate. L-Serine <=> Pyruvate + Ammonia (R00220, EC 4.3.1.19). Catalysed by threonine dehydratase: ilvA (QP027_07350).
- D-Gluconic acid => 6-Phospho-D-gluconate. ATP + D-Gluconic acid <=> ADP + 6-Phospho-D-gluconate (R01737, EC 2.7.1.12). Catalysed by gluconokinase: QP027_08925; gluconokinase: QP027_11165.

## Modules complete in this genome
- Serine biosynthesis, glycerate-3P => serine (M00020)
- Cysteine biosynthesis, serine => cysteine (M00021)
- Citrate cycle, first carbon oxidation, oxaloacetate => 2-oxoglutarate (M00010)
- Citrate cycle, second carbon oxidation, 2-oxoglutarate => oxaloacetate (M00011)
- Glyoxylate cycle (M00012)
- Glycolysis, core module involving three-carbon compounds (M00002)
- Pentose phosphate pathway (Pentose phosphate cycle) (M00004)
- PRPP biosynthesis, ribose-5P => PRPP (M00005)
- Pentose phosphate pathway, oxidative phase, glucose-6P => ribulose-5P (M00006)
- Glycolysis (Embden-Meyerhof pathway), glucose => pyruvate (M00001)
- Pentose phosphate pathway, non-oxidative phase, fructose-6P => ribose-5P (M00007)
- Citrate cycle (TCA cycle, Krebs cycle) (M00009)
- Glycine cleavage system (M00621)
- Phosphate acetyltransferase-acetate kinase pathway, acetyl-CoA => acetate (M00579)
- Pyruvate oxidation, pyruvate => acetyl-CoA (M00307)
- Methylcitrate cycle (M00982)
